GCA_009680455.1 (dienerlab/2026_strain_course): guanosine nucleotides degradation III
Organism: an organism or community that the file does not name
11 reactions and 2 genes.

- Phosphate + Adenosine <=> Adenine + Ribose 1-phosphate in the cytosol. Adenosine:phosphate alpha-D-ribosyltransferase (EC 2.4.2.1), encoded by WKRD01000005_1_105. KEGG R01561; MetaNetX MNXR103343.
- Phosphate + Deoxyadenosine <=> Adenine + deoxyribose-1-phosphate in the cytosol. Deoxyadenosine:orthophosphate ribosyltransferase (EC 2.4.2.1), encoded by WKRD01000005_1_105. KEGG R02557; MetaNetX MNXR103344.
- Phosphate + Deoxyguanosine <=> Guanine + deoxyribose-1-phosphate in the cytosol. Deoxyguanosine:orthophosphate ribosyltransferase (EC 2.4.2.2, 2.4.2.4), encoded by WKRD01000005_1_105 or WKRD01000005_1_250. KEGG R01969; MetaNetX MNXR103346.
- Phosphate + Guanosine <=> Ribose 1-phosphate + Guanine in the cytosol. guanosine:phosphate alpha-D-ribosyltransferase (EC 2.4.2.1), encoded by WKRD01000005_1_105. KEGG R02147; MetaNetX MNXR103345.
- Phosphate + Inosine <=> Ribose 1-phosphate + HYXN in the cytosol. inosine:phosphate alpha-D-ribosyltransferase (EC 2.4.2.1), encoded by WKRD01000005_1_105. KEGG R01863; MetaNetX MNXR103347.
- Phosphate + Deoxyinosine <=> HYXN + deoxyribose-1-phosphate in the cytosol. Deoxyinosine:orthophosphate ribosyltransferase (EC 2.4.2.2, 2.4.2.4), encoded by WKRD01000005_1_105 or WKRD01000005_1_250. KEGG R02748; MetaNetX MNXR103348.
- Phosphate + Deoxyuridine <=> Uracil + deoxyribose-1-phosphate in the cytosol. deoxyuridine:orthophosphate 2-deoxy-D-ribosyltransferase (EC 2.4.2.2, 2.4.2.4), encoded by WKRD01000005_1_105 or WKRD01000005_1_250. KEGG R02484; MetaNetX MNXR97818.
- Phosphate + Nebularine <=> Ribose 1-phosphate + Purine in the cytosol. purine-nucleoside:phosphate ribosyltransferase (EC 2.4.2.1), encoded by WKRD01000005_1_105. KEGG R08368; MetaNetX MNXR103350.
- Phosphate + N-Ribosylnicotinamide => H+ + Ribose 1-phosphate + Nicotinamide in the cytosol. N-Ribosylnicotinamide:orthophosphate ribosyltransferase (EC 2.4.2.1), encoded by WKRD01000005_1_105. KEGG R02294; MetaNetX MNXR103048.
- Phosphate + Nicotinate D-ribonucleoside => H+ + Ribose 1-phosphate + Niacin in the cytosol. Nicotinate D-ribonucleoside:orthophosphate ribosyltransferase (EC 2.4.2.1), encoded by WKRD01000005_1_105. KEGG R02295; MetaNetX MNXR102011.
- Phosphate + Xanthosine => Ribose 1-phosphate + XAN in the cytosol. Xanthosine:orthophosphate ribosyltransferase (EC 2.4.2.1), encoded by WKRD01000005_1_105. KEGG R02297; MetaNetX MNXR103349.

Genes: WKRD01000005_1_105, WKRD01000005_1_250